AGORA2 Staphylococcus aureus subsp aureus CIG1524: Fatty acid oxidation
Organism: Staphylococcus aureus subsp aureus CIG1524
9 reactions and 8 genes.

- Acetyl-CoA + Butanoyl-CoA <-> 3-Oxohexanoyl-CoA + Coenzyme A in the cytosol. acetyl-CoA C-acyltransferase (butanoyl-CoA) (r) (EC 2.3.1.16), encoded by (DH38_RS08255 or DH38_RS09305 or DH38_RS07620) or (DH38_RS09305 or DH38_RS08255).
- Acetyl-CoA + Hexanoyl-CoA (n-C6:0CoA) <-> 3-Oxooctanoyl-CoA + Coenzyme A in the cytosol. acetyl-CoA C-acyltransferase (hexanoyl-CoA) (r) (EC 2.3.1.16), encoded by DH38_RS08255 or DH38_RS09305 or DH38_RS07620.
- Acetyl-CoA + Octanoyl-CoA (n-C8:0CoA) <-> 3-Oxodecanoyl-CoA + Coenzyme A in the cytosol. acetyl-CoA C-acyltransferase (octanoyl-CoA) (r) (EC 2.3.1.16), encoded by DH38_RS07620 or DH38_RS08255 or DH38_RS09305.
- Acetyl-CoA + Decanoyl-CoA (n-C10:0CoA) <-> 3-Oxododecanoyl-CoA + Coenzyme A in the cytosol. acetyl-CoA C-acyltransferase (decanoyl-CoA) (r) (EC 2.3.1.16), encoded by DH38_RS07620 or DH38_RS09305 or DH38_RS08255.
- Acetyl-CoA + Dodecanoyl-CoA (n-C12:0CoA) <-> 3-Oxotetradecanoyl-CoA + Coenzyme A in the cytosol. acetyl-CoA C-acyltransferase (dodecanoyl-CoA) (r) (EC 2.3.1.16), encoded by DH38_RS09305 or DH38_RS08255 or DH38_RS07620.
- Acetyl-CoA + Tetradecanoyl-CoA (n-C14:0CoA) <-> 3-oxopalmitoyl-CoA(4-) + Coenzyme A in the cytosol. acetyl-CoA C-acyltransferase (tetradecanoyl-CoA) (r) (EC 2.3.1.16), encoded by DH38_RS08255 or DH38_RS09305 or DH38_RS07620.
- Acetyl-CoA + ATP + Bicarbonate -> ADP + proton + Malonyl-CoA + hydrogenphosphate in the cytosol. Acetyl Coenzyme A Carboxylase (EC 6.4.1.2), encoded by DH38_RS13880 or DH38_RS13885.
- acyl carrier protein + Malonyl-CoA <-> Coenzyme A + Malonyl-[acyl-carrier protein] in the cytosol. Malonyl Coenzyme A-Acp Transacylase (EC 2.3.1.85), encoded by DH38_RS11990.
- acyl carrier protein + Acetyl-CoA <-> Acetyl-ACP + Coenzyme A in the cytosol. Acetyl Coenzyme A Acp Transacylase (EC 2.3.1.38), encoded by DH38_RS10805 and DH38_RS10800.